ecoli_k12 (kshitijtandon/fisabio-gapseq-workshop): toluene degradation to 2-hydroxypentadienoate (via toluene-cis-diol)
Organism: an organism or community that the file does not name
6 reactions and 1 gene.

- NAD + cis-Benzeneglycol ⇌ H+ + NADH + Catechol in the cytosol. cis-1,2-dihydrobenzene-1,2-diol:NAD+ oxidoreductase (EC 1.3.1.19), encoded by NP_417036.1. KEGG R00812; MetaNetX MNXR106701.
- NAD + Toluene-cis-dihydrodiol ⇌ H+ + NADH + 3-Methylcatechol in the cytosol. Toluene-cis-1,2-dihydrodiol:NAD+ oxidoreductase (EC 1.3.1.19), encoded by NP_417036.1. KEGG R04088; MetaNetX MNXR108647.
- NAD + Styrene cis-glycol ⇌ H+ + NADH + 3-Vinylcatechol in the cytosol. rxn03655 (EC 1.3.1.19), encoded by NP_417036.1. KEGG R05354; MetaNetX MNXR109505.
- NAD + 3,4,6-Trichloro-cis-1,2-dihydroxycyclohexa-3,5-diene → H+ + NADH + 3,4,6-Trichlorocatechol in the cytosol. cis-1,2-dihydrobenzene-1,2-diol:NAD+ oxidoreductase (EC 1.3.1.19), encoded by NP_417036.1. KEGG R06832; MetaNetX MNXR110577.
- NAD + 3-Chloro-cis-1,2-dihydroxycyclohexa-3,5-diene ⇌ H+ + NADH + 3-Chlorocatechol in the cytosol. cis-1,2-dihydrobenzene-1,2-diol:NAD+ oxidoreductase (EC 1.3.1.19), encoded by NP_417036.1. KEGG R06857; MetaNetX MNXR110596.
- NAD + 1,2-Dihydrophthalic acid → H+ + NADH + Phthalate in the cytosol. 1,2-dihydrophthalic acid:NAD+ oxidoreductase (EC 1.3.1.19), encoded by NP_417036.1. KEGG R07703; MetaNetX MNXR111296.